A KEGG organism pathway
Organism: Pseudomonas nunensis (Prokaryotes > Bacteria > other Gammaproteobacteria > Pseudomonas)
The steps and any description are KEGG's general ones. This genome's genes are matched to them by orthology.
Only part of this genome's gene assignments is listed here.

[Reaction sequence 1]
(1) ADP => dADP. dADP + Thioredoxin disulfide + H2O <=> Thioredoxin + ADP (R02017, EC 1.17.4.1). Catalysed by ribonucleoside-diphosphate reductase alpha chain: NK667_03100; ribonucleoside-diphosphate reductase beta chain: NK667_02830.
(2) dADP <=> dATP. ATP + dADP <=> ADP + dATP (R01137, EC 2.7.4.6). Catalysed by nucleoside-diphosphate kinase: ndk (NK667_01145).
(3) New starting compound: GDP => dGDP. dGDP + Thioredoxin disulfide + H2O <=> GDP + Thioredoxin (R02019, EC 1.17.4.1). Catalysed by ribonucleoside-diphosphate reductase alpha chain: NK667_03100; ribonucleoside-diphosphate reductase beta chain: NK667_02830.
(4) dGDP <=> dGTP. ATP + dGDP <=> ADP + dGTP (R01857, EC 2.7.4.6). Catalysed by nucleoside-diphosphate kinase: ndk.
(5) New starting compound: CDP => dCDP. dCDP + Thioredoxin disulfide + H2O <=> Thioredoxin + CDP (R02024, EC 1.17.4.1). Catalysed by ribonucleoside-diphosphate reductase alpha chain: NK667_03100; ribonucleoside-diphosphate reductase beta chain: NK667_02830.
(6) dCDP <=> dCTP. ATP + dCDP <=> ADP + dCTP (R02326, EC 2.7.4.6). Catalysed by nucleoside-diphosphate kinase: ndk.
(7) New starting compound: UDP <=> dUDP. dUDP + Thioredoxin disulfide + H2O <=> Thioredoxin + UDP (R02018, EC 1.17.4.1). Catalysed by ribonucleoside-diphosphate reductase alpha chain: NK667_03100; ribonucleoside-diphosphate reductase beta chain: NK667_02830.
(8) dUDP <=> dUTP. ATP + dUDP <=> ADP + dUTP (R02331, EC 2.7.4.6). Catalysed by nucleoside-diphosphate kinase: ndk.

[Reaction sequence 2]
(1) UDP <=> dUDP. Reaction R02018 (NK667_03100, NK667_02830), as in step 7 of reaction sequence 1.
(2) dUDP <=> dUTP. Reaction R02331 (ndk), as in step 8 of reaction sequence 1.
(3) dUTP => dUMP. dUTP + H2O <=> dUMP + Diphosphate (R02100, EC 3.6.1.23). Catalysed by dUTP diphosphatase: dut (NK667_28325).
(4) dUMP => dTMP. dUMP + 5,10-Methylenetetrahydrofolate <=> Dihydrofolate + dTMP (R02101, EC 2.1.1.45). Catalysed by thymidylate synthase: NK667_29175.
(5) dTMP => dTDP. ATP + dTMP <=> ADP + dTDP (R02094, EC 2.7.4.9). Catalysed by dTMP kinase: tmk (NK667_03590).
(6) dTDP <=> dTTP. ATP + dTDP <=> ADP + dTTP (R02093, EC 2.7.4.6). Catalysed by nucleoside-diphosphate kinase: ndk.

[Reaction sequence 3]
(1) IMP => Xanthosine 5'-phosphate. IMP + NAD+ + H2O <=> Xanthosine 5'-phosphate + NADH + H+ (R01130, EC 1.1.1.205). Catalysed by IMP dehydrogenase: guaB (NK667_01235).
(2) Xanthosine 5'-phosphate => GMP. ATP + Xanthosine 5'-phosphate + Ammonia <=> AMP + Diphosphate + GMP (R01230, EC 6.3.5.2). Catalysed by GMP synthase (glutamine-hydrolysing): guaA (NK667_01240). Alternatively: ATP + Xanthosine 5'-phosphate + L-Glutamine + H2O <=> AMP + Diphosphate + GMP + L-Glutamate (R01231, EC 6.3.5.2). Catalysed by GMP synthase (glutamine-hydrolysing): guaA.
(3) GMP <=> GDP. ATP + GMP <=> ADP + GDP (R00332, EC 2.7.4.8). Catalysed by guanylate kinase: gmk (NK667_28260).
(4) GDP <=> GTP. ATP + GDP <=> ADP + GTP (R00330, EC 2.7.4.6). Catalysed by nucleoside-diphosphate kinase: ndk.

[Reaction sequence 4]
(1) UMP <=> UDP. ATP + UMP <=> ADP + UDP (R00158, EC 2.7.4.22). Catalysed by uridylate kinase: pyrH (NK667_21620).
(2) UDP <=> UTP. ATP + UDP <=> ADP + UTP (R00156, EC 2.7.4.6). Catalysed by nucleoside-diphosphate kinase: ndk.
(3) UTP => CTP. ATP + UTP + Ammonia <=> ADP + Orthophosphate + CTP (R00571, EC 6.3.4.2). Catalysed by CTP synthase: NK667_21540. Alternatively: ATP + UTP + L-Glutamine + H2O <=> ADP + Orthophosphate + CTP + L-Glutamate (R00573, EC 6.3.4.2). Catalysed by CTP synthase: NK667_21540.
(4) CTP <=> CDP. ATP + CDP <=> ADP + CTP (R00570, EC 2.7.4.6). Catalysed by nucleoside-diphosphate kinase: ndk.

[Reaction sequence 5 (genes listed for only part of it)]
(1) AMP => IMP. Reaction R00181.
(2) IMP => Inosine. IMP + H2O <=> Inosine + Orthophosphate (R01126, EC 3.1.3.5, 3.1.3.-). Catalysed by 5'-nucleotidase: NK667_04250; 5'/3'-nucleotidase: surE (NK667_21490); GMP/IMP 5'-nucleotidase: yrfG (NK667_25800).
(3) From the substrate of step 1: AMP => Adenosine. AMP + H2O <=> Adenosine + Orthophosphate (R00183, EC 3.1.3.5). Catalysed by 5'-nucleotidase: NK667_04250; 5'/3'-nucleotidase: surE.
(4) Adenosine => Inosine. Adenosine + H2O <=> Inosine + Ammonia (R01560, EC 3.5.4.4). Catalysed by purine-nucleoside/S-methyl-5'-thioadenosine phosphorylase / adenosine deaminase: pgeF (NK667_32235).
(5) Inosine <=> Hypoxanthine. Inosine + Orthophosphate <=> Hypoxanthine + alpha-D-Ribose 1-phosphate (R01863, EC 2.4.2.1). Catalysed by purine-nucleoside/S-methyl-5'-thioadenosine phosphorylase / adenosine deaminase: pgeF; purine/pyrimidine-nucleoside phosphorylase: NK667_04905.
(6) Hypoxanthine => Xanthine. Hypoxanthine + NAD+ + H2O <=> Xanthine + NADH + H+ (R01768, EC 1.17.1.4). Catalysed by xanthine dehydrogenase YagS FAD-binding subunit: NK667_08410; xanthine dehydrogenase small subunit: xdhA (NK667_17880); xanthine dehydrogenase large subunit: xdhB (NK667_17885); xanthine dehydrogenase YagT iron-sulfur-binding subunit: paoA (NK667_08415), NK667_31925.
(7) Xanthine => Urate. Xanthine + NAD+ + H2O <=> Urate + NADH + H+ (R02103, EC 1.17.1.4). Catalysed by xanthine dehydrogenase YagS FAD-binding subunit: NK667_08410; xanthine dehydrogenase small subunit: xdhA; xanthine dehydrogenase large subunit: xdhB; xanthine dehydrogenase YagT iron-sulfur-binding subunit: paoA, NK667_31925.

[Reaction sequence 6 (genes listed for only part of it)]
(1) IMP => N6-(1,2-Dicarboxyethyl)-AMP. Reaction R01135.
(2) N6-(1,2-Dicarboxyethyl)-AMP => AMP. N6-(1,2-Dicarboxyethyl)-AMP <=> Fumarate + AMP (R01083, EC 4.3.2.2). Catalysed by adenylosuccinate lyase: purB (NK667_06650).
(3) AMP <=> ADP. ATP + AMP <=> 2 ADP (R00127, EC 2.7.4.3). Catalysed by adenylate kinase: adk (NK667_21770).
(4) ADP <=> ATP. ATP + NDP <=> ADP + Nucleoside triphosphate (R00331, EC 2.7.4.6). Catalysed by nucleoside-diphosphate kinase: ndk.

[Reaction sequence 7]
(1) GMP => Guanosine. GMP + H2O <=> Guanosine + Orthophosphate (R01227, EC 3.1.3.5, 3.1.3.-). Catalysed by 5'-nucleotidase: NK667_04250; 5'/3'-nucleotidase: surE; GMP/IMP 5'-nucleotidase: yrfG.
(2) Guanosine <=> Guanine. Guanosine + Orthophosphate <=> Guanine + alpha-D-Ribose 1-phosphate (R02147, EC 2.4.2.1). Catalysed by purine-nucleoside/S-methyl-5'-thioadenosine phosphorylase / adenosine deaminase: pgeF; purine/pyrimidine-nucleoside phosphorylase: NK667_04905.
(3) Guanine => Xanthine. Guanine + H2O <=> Xanthine + Ammonia (R01676, EC 3.5.4.3). Catalysed by guanine deaminase: guaD (NK667_17895).
(4) Xanthine => Urate. Reaction R02103 (NK667_08410, xdhA, xdhB, paoA, NK667_31925), as in step 7 of reaction sequence 5.

[Further reactions]
* AMP => Adenine. AMP + H2O <=> Adenine + D-Ribose 5-phosphate (R00182, EC 3.2.2.4). Catalysed by AMP nucleosidase: amn (NK667_31670); pyrimidine/purine-5'-nucleotide nucleosidase: ppnN (NK667_08905).
* Adenine => Hypoxanthine. Adenine + H2O <=> Hypoxanthine + Ammonia (R01244, EC 3.5.4.2). Catalysed by adenine deaminase: NK667_23745.
* dGMP => Deoxyguanosine. dGMP + H2O <=> Deoxyguanosine + Orthophosphate (R01968, EC 3.1.3.5). Catalysed by 5'-nucleotidase: NK667_04250; 5'/3'-nucleotidase: surE.
* dGMP <=> dGDP. ATP + dGMP <=> ADP + dGDP (R02090, EC 2.7.4.8). Catalysed by guanylate kinase: gmk.
* CMP => Cytosine. CMP + H2O <=> Cytosine + D-Ribose 5-phosphate (R00510, EC 3.2.2.10). Catalysed by pyrimidine/purine-5'-nucleotide nucleosidase: ppnN.
* Cytosine => Uracil. Cytosine + H2O <=> Uracil + Ammonia (R00974, EC 3.5.4.1). Catalysed by cytosine/creatinine deaminase: codA (NK667_05650).
* Uracil => UMP. UMP + Diphosphate <=> Uracil + 5-Phospho-alpha-D-ribose 1-diphosphate (R00966, EC 2.4.2.9). Catalysed by uracil phosphoribosyltransferase: upp (NK667_00345); pyrimidine operon attenuation protein / uracil phosphoribosyltransferase: pyrR (NK667_29515).
* UMP => Uridine. UMP + H2O <=> Uridine + Orthophosphate (R00963, EC 3.1.3.5). Catalysed by 5'-nucleotidase: NK667_04250; 5'/3'-nucleotidase: surE.
* UMP => Uracil. UMP + H2O <=> Uracil + D-Ribose 5-phosphate (R12955, EC 3.2.2.10). Catalysed by pyrimidine/purine-5'-nucleotide nucleosidase: ppnN.
* Uridine <=> Uracil. Uridine + Orthophosphate <=> Uracil + alpha-D-Ribose 1-phosphate (R01876, EC 2.4.2.2). Catalysed by purine/pyrimidine-nucleoside phosphorylase: NK667_04905.
* CMP => Cytidine. CMP + H2O <=> Cytidine + Orthophosphate (R00511, EC 3.1.3.5). Catalysed by 5'-nucleotidase: NK667_04250; 5'/3'-nucleotidase: surE.
* CMP <=> CDP. ATP + CMP <=> ADP + CDP (R00512, EC 2.7.4.25). Catalysed by CMP/dCMP kinase: cmk (NK667_03975).
* Cytidine <=> Cytosine. Cytidine + Orthophosphate <=> Cytosine + alpha-D-Ribose 1-phosphate (R02296, EC 2.4.2.2). Catalysed by purine/pyrimidine-nucleoside phosphorylase: NK667_04905.
* dUMP => dUDP. ATP + dUMP <=> ADP + dUDP (R02098, EC 2.7.4.9). Catalysed by dTMP kinase: tmk.
* dUMP => Deoxyuridine. dUMP + H2O <=> Deoxyuridine + Orthophosphate (R02102, EC 3.1.3.5). Catalysed by 5'-nucleotidase: NK667_04250; 5'/3'-nucleotidase: surE.
* dCMP => Deoxycytidine. dCMP + H2O <=> Deoxycytidine + Orthophosphate (R01664, EC 3.1.3.5). Catalysed by 5'-nucleotidase: NK667_04250; 5'/3'-nucleotidase: surE.
* dCMP <=> dCDP. ATP + dCMP <=> ADP + dCDP (R01665, EC 2.7.4.25). Catalysed by CMP/dCMP kinase: cmk.
* dCTP => dUTP. dCTP + H2O <=> dUTP + Ammonia (R02325, EC 3.5.4.13). Catalysed by dCTP deaminase: dcd (NK667_21100).
* dTMP => Thymidine. dTMP + H2O <=> Thymidine + Orthophosphate (R01569, EC 3.1.3.5). Catalysed by 5'-nucleotidase: NK667_04250; 5'/3'-nucleotidase: surE.
* dTMP => Thymine. dTMP + H2O <=> Thymine + 2-Deoxy-D-ribose 1-phosphate (R12956, EC 3.2.2.10). Catalysed by pyrimidine/purine-5'-nucleotide nucleosidase: ppnN.
* Thymidine <=> Thymine. Thymidine + Orthophosphate <=> Thymine + 2-Deoxy-D-ribose 1-phosphate (R01570, EC 2.4.2.2). Catalysed by purine/pyrimidine-nucleoside phosphorylase: NK667_04905.
* dTTP => dTMP. dTTP + H2O <=> dTMP + Diphosphate (R11323, EC 3.6.1.9, 3.6.1.-). Catalysed by nucleoside triphosphate diphosphatase: mazG (NK667_03245); nucleoside triphosphate pyrophosphatase: NK667_22930.
* Adenosine <=> Adenine. Adenosine + Orthophosphate <=> Adenine + alpha-D-Ribose 1-phosphate (R01561, EC 2.4.2.1). Catalysed by purine-nucleoside/S-methyl-5'-thioadenosine phosphorylase / adenosine deaminase: pgeF; purine/pyrimidine-nucleoside phosphorylase: NK667_04905.
* Xanthosine 5'-phosphate => Xanthosine. Xanthosine 5'-phosphate + H2O <=> Xanthosine + Orthophosphate (R02719, EC 3.1.3.5). Catalysed by 5'-nucleotidase: NK667_04250; 5'/3'-nucleotidase: surE.
* Xanthosine <=> Xanthine. Xanthosine + Orthophosphate <=> Xanthine + alpha-D-Ribose 1-phosphate (R02297, EC 2.4.2.1). Catalysed by purine/pyrimidine-nucleoside phosphorylase: NK667_04905.
* ATP => AMP. ATP + H2O <=> AMP + Diphosphate (R00087, EC 3.6.1.9). Catalysed by nucleoside triphosphate diphosphatase: mazG.
* GTP => GMP. GTP + H2O <=> GMP + Diphosphate (R00426, EC 3.6.1.9). Catalysed by nucleoside triphosphate diphosphatase: mazG.
* UTP => UMP. UTP + H2O <=> UMP + Diphosphate (R00662, EC 3.6.1.9, 3.6.1.-). Catalysed by nucleoside triphosphate diphosphatase: mazG; nucleoside triphosphate pyrophosphatase: NK667_22930; UTP pyrophosphatase: NK667_29820.
* CTP => CMP. CTP + H2O <=> CMP + Diphosphate (R00515, EC 3.6.1.9, 3.6.1.-). Catalysed by nucleoside triphosphate diphosphatase: mazG; nucleoside triphosphate pyrophosphatase: NK667_22930.
* XTP => Xanthosine 5'-phosphate. XTP + H2O <=> Xanthosine 5'-phosphate + Diphosphate (R02720, EC 3.6.1.66). Catalysed by XTP/dITP diphosphohydrolase: rdgB (NK667_29455).
* dIDP <=> dITP. ATP + dIDP <=> ADP + dITP (R03530, EC 2.7.4.6). Catalysed by nucleoside-diphosphate kinase: ndk.
* dITP => 2'-Deoxyinosine 5'-phosphate. dITP + H2O <=> 2'-Deoxyinosine 5'-phosphate + Diphosphate (R03531, EC 3.6.1.66). Catalysed by XTP/dITP diphosphohydrolase: rdgB.
* 2'-Deoxyinosine 5'-phosphate => Deoxyinosine. 2'-Deoxyinosine 5'-phosphate + H2O <=> Deoxyinosine + Orthophosphate (R12958, EC 3.1.3.5). Catalysed by 5'-nucleotidase: NK667_04250; 5'/3'-nucleotidase: surE.
* IDP <=> ITP. ATP + IDP <=> ADP + ITP (R00722, EC 2.7.4.6). Catalysed by nucleoside-diphosphate kinase: ndk.
* dAMP <=> dADP. ATP + dAMP <=> ADP + dADP (R01547, EC 2.7.4.3). Catalysed by adenylate kinase: adk.
* dAMP => Deoxyadenosine. dAMP + H2O <=> Deoxyadenosine + Orthophosphate (R02088, EC 3.1.3.5). Catalysed by 5'-nucleotidase: NK667_04250; 5'/3'-nucleotidase: surE.

This pathway is Nucleotide metabolism - Pseudomonas nunensis.
KEGG pathway pnb01232
Class: Pathway map

[Modules complete in this genome]
* Adenine ribonucleotide biosynthesis, IMP => ADP,ATP (M00049)
* Guanine ribonucleotide biosynthesis, IMP => GDP,GTP (M00050)
* Pyrimidine ribonucleotide biosynthesis, UMP => UDP/UTP,CDP/CTP (M00052)
* Deoxyribonucleotide biosynthesis, ADP/GDP/CDP/UDP => dATP/dGTP/dCTP/dUTP (M00053)
* Pyrimidine deoxyribonucleotide biosynthesis, UDP => dTTP (M00938)
* Guanine ribonucleotide degradation, GMP => Urate (M00959)
* Adenine ribonucleotide degradation, AMP => Urate (M00958)
